One subsystem of BH (cumbof/muODE), a genome-scale metabolic model of an organism or community that the file does not name: 3 reactions and 1 gene.

reaction | equation | compartment | EC | gene rule | PMID
3-oxoadipate:NAD+ oxidoreductase | H+ + NADH + Maleylacetate → NAD + 3-Oxoadipate | cytosol | 1.3.1.32 | CP136423_1_3212 | -
3-oxoadipate:NADP+ oxidoreductase | H+ + NADPH + Maleylacetate → NADP + 3-Oxoadipate | cytosol | 1.3.1.32 | CP136423_1_3212 | -
maleylacetate reductase | H+ + NADH + 5-Methylmaleylacetate → NAD + 2-Methyl-3-oxoadipate | cytosol | 1.3.1.32 | CP136423_1_3212 | -

Subsystem: 3-chlorocatechol degradation II (ortho)